Glycerophospholipid metabolism in Staphylococcus aureus 930918 3 (part 2 of 2)
Subsystem of AGORA2 Staphylococcus aureus 930918 3, a genome-scale metabolic model of Staphylococcus aureus 930918 3, version 2.01. It holds 158 reactions and 22 genes.

- 1-isopentadecanoyl-sn-glycerol 3-phosphate (13-methyl-tetradecanoyl, iso-C15) + fa3coa,Iso-C15:0 CoA Isopentadecanoyl-CoA => CoA + H+ + 1,2-diisopentadecanoyl-sn-glycerol 3-phosphate (13-methyl-tetradecanoyl, iso-C15) in the cytosol. isopentadecanoyl-1-acylglycerol-3-phosphate O-acyltransferase (EC 2.3.1.51), encoded by SA930_RS04335.
- CTP + H+ + 1,2-diisopentadecanoyl-sn-glycerol 3-phosphate (13-methyl-tetradecanoyl, iso-C15) => CDP-1,2-diisopentadecanoylglycerol (13-methyl-tetradecanoyl, iso-C15) + Diphosphate in the cytosol. isopentadecanoyl-phosphatidate cytidylyltransferase (EC 2.7.7.41), encoded by SA930_RS01530.
- CDP-1,2-diisopentadecanoylglycerol (13-methyl-tetradecanoyl, iso-C15) + Glycerol 3-phosphate => CMP + H+ + Phosphatidylglycerophosphate (13-methyltetradecanoyl, iso-C15) in the cytosol. isopentadecanoyl-CDPdiacylglycerolsn-glycerol-3-phosphate 3-phosphatidyltransferase (EC 2.7.8.5), encoded by SA930_RS01640.
- Glycerol 3-phosphate + H+ + fa6coa,Iso-C16:0 CoA Isohexadecanoyl-CoA => 1-isohexadecanoyl-sn-glycerol 3-phosphate (14-methyl-pentadecanoyl, iso-C16) + CoA in the cytosol. isohexadecanoyl-glycerol-3-phosphate O-acyltransferase (EC 2.3.1.15), encoded by SA930_RS04655 and SA930_RS06655.
- 1-isohexadecanoyl-sn-glycerol 3-phosphate (14-methyl-pentadecanoyl, iso-C16) + fa6coa,Iso-C16:0 CoA Isohexadecanoyl-CoA => CoA + H+ + 1,2-diisohexadecanoyl-sn-glycerol 3-phosphate (14-methyl-pentadecanoyl, iso-C16) in the cytosol. isohexadecanoyl-1-acylglycerol-3-phosphate O-acyltransferase (EC 2.3.1.51), encoded by SA930_RS04335.
- CTP + H+ + 1,2-diisohexadecanoyl-sn-glycerol 3-phosphate (14-methyl-pentadecanoyl, iso-C16) => CDP-1,2-diisohexadecanoylglycerol (14-methyl-pentadecanoyl, iso-C16) + Diphosphate in the cytosol. isohexadecanoyl-phosphatidate cytidylyltransferase (EC 2.7.7.41), encoded by SA930_RS01530.
- CDP-1,2-diisohexadecanoylglycerol (14-methyl-pentadecanoyl, iso-C16) + Glycerol 3-phosphate => CMP + H+ + Phosphatidylglycerophosphate (14-methylpentadecanoyl, iso-C16) in the cytosol. isohexadecanoyl-CDPdiacylglycerolsn-glycerol-3-phosphate 3-phosphatidyltransferase (EC 2.7.8.5), encoded by SA930_RS01640.
- Glycerol 3-phosphate + fa11coa, Iso-C17:0 CoA Isoheptadecanoyl-CoA => 1-isoheptadecanoyl-sn-glycerol 3-phosphate (15-methyl-hexadecanoyl, iso-C17) + CoA in the cytosol. isoheptadecanoyl-glycerol-3-phosphate O-acyltransferase (EC 2.3.1.15), encoded by SA930_RS06655 and SA930_RS04655.
- 1-isoheptadecanoyl-sn-glycerol 3-phosphate (15-methyl-hexadecanoyl, iso-C17) + fa11coa, Iso-C17:0 CoA Isoheptadecanoyl-CoA => CoA + 1,2-diisoheptadecanoyl-sn-glycerol 3-phosphate (15-methyl-hexadecanoyl, iso-C17) in the cytosol. isoheptadecanoyl-1-acylglycerol-3-phosphate O-acyltransferase (EC 2.3.1.51), encoded by SA930_RS04335.
- CTP + H+ + 1,2-diisoheptadecanoyl-sn-glycerol 3-phosphate (15-methyl-hexadecanoyl, iso-C17) => CDP-1,2-diisoheptadecanoylglycerol (15-methyl-hexadecanoyl, iso-C17) + Diphosphate in the cytosol. isoheptadecanoyl-phosphatidate cytidylyltransferase (EC 2.7.7.41), encoded by SA930_RS01530.
- CDP-1,2-diisoheptadecanoylglycerol (15-methyl-hexadecanoyl, iso-C17) + Glycerol 3-phosphate => CMP + H+ + Phosphatidylglycerophosphate (15-methyl-hexadecanoyl, iso-C17) in the cytosol. isoheptadecanoyl-CDPdiacylglycerolsn-glycerol-3-phosphate 3-phosphatidyltransferase (EC 2.7.8.5), encoded by SA930_RS01640.
- H2O + Phosphatidylglycerophosphate (15-methyl-hexadecanoyl, iso-C17) => Phosphatidylglycerol (15-methyl-hexadecanoyl, iso-C17) + phosphate in the cytosol. isoheptadecanoyl-Phosphatidylglycerophosphate phosphohydrolase (EC 3.1.3.27), no gene assigned.
- CDP-1,2-diisoheptadecanoylglycerol (15-methyl-hexadecanoyl, iso-C17) + L-serine => CMP + H+ + Phosphatidylserine (15-methyl-hexadecanoyl, iso-C17) in the cytosol. isoheptadecanoyl-CDPdiacylglycerol-serine O-phosphatidyltransferase (EC 2.7.8.8), no gene assigned.
- H+ + Phosphatidylserine (15-methyl-hexadecanoyl, iso-C17) => CO2 + Phosphatidylethanolamine (15-methyl-hexadecanoyl, iso-C17) in the cytosol. isoheptadecanoyl-phosphatidylserine decarboxylase (EC 4.1.1.65), no gene assigned.
- CTP + Glycerol 3-phosphate + H+ => CDPglycerol + Diphosphate in the cytosol. glycerol-3-phosphate cytidylyltransferase (EC 2.7.7.39), encoded by SA930_RS03895.
- Glycerol 3-phosphate + NAD+ <=> Dihydroxyacetone phosphate + H+ + NADH in the cytosol. Glycerol-3-Phosphate Dehydrogenase (NAD) (EC 1.1.1.94), encoded by SA930_RS03340.
- Dihydroxyacetone phosphate + H2O => glycerone + phosphate in the cytosol. Alkaline Phosphatase (EC 3.1.3.1), encoded by SA930_RS02610.
- Glycerol 3-phosphate + NADP+ => Dihydroxyacetone phosphate + H+ + NADPH in the cytosol. glycerol-3-phosphate dehydrogenase (NADP) (EC 1.1.1.94), encoded by SA930_RS03340.
- Glycerol 3-phosphate + Ubiquinone-8 => Dihydroxyacetone phosphate + Ubiquinol-8 in the cytosol. glycerol-3-phosphate dehydrogenase (ubiquinone-8) (EC 1.1.99.5), encoded by SA930_RS01725.
- Glycerol 3-phosphate + Menaquinone 8 => Dihydroxyacetone phosphate + Menaquinol 8 in the cytosol. glycerol-3-phosphate dehydrogenase (menaquinone-8) (EC 1.1.99.5), encoded by SA930_RS01725.
- 2-Demethylmenaquinone 8 + Glycerol 3-phosphate => 2-Demethylmenaquinol 8 + Dihydroxyacetone phosphate in the cytosol. glycerol-3-phosphate dehydrogenase (demethylmenaquinone-8) (EC 1.1.99.5), encoded by SA930_RS01725.
- FAD + Glycerol 3-phosphate => Dihydroxyacetone phosphate + FADH2 in the cytosol. glycerol 3 phosphate dehydrogenase FAD irreversible, encoded by SA930_RS01725.
- CDP-1,2-dioctadecanoylglycerol + L-serine => CMP + H+ + phosphatidylserine (dioctadecanoyl, n-C18:0) in the cytosol. Phosphatidylserine syntase (n-C18:0) (EC 2.7.8.8), no gene assigned.
- H+ + phosphatidylserine (dioctadecanoyl, n-C18:0) => CO2 + phosphatidylethanolamine (dioctadecanoyl, n-C18:0) in the cytosol. Phosphatidylserine decarboxylase (n-C18:0) (EC 4.1.1.65), no gene assigned.
- 1,2-Dianteisopentadecanoyl-sn-glycerol + UDPglucose <=> H+ + Monoglucosyl-1,2 dianteisopentadecanoylglycerol + UDP in the cytosol. anteisopentadecanoyl-UDP-glucosyltransferase (monoglucosyl), encoded by SA930_RS07830.
- Monoglucosyl-1,2 dianteisopentadecanoylglycerol + UDPglucose <=> Diglucosyl-1,2 dianteisopentadecanoylglycerol + H+ + UDP in the cytosol. anteisopentadecanoyl-UDP-glucosyltransferase (diglucosyl), encoded by SA930_RS07830.
- Acetyl-CoA + H2O + 2,3,4,5-Tetrahydrodipicolinate <=> N Acetyl L 2 amino 6 oxopimelate + CoA in the cytosol. apolipoprotein N acyl transferase (EC 2.3.1.-), encoded by 452948.4.2061.peg.
- ATP + CoA + Pimelate => AMP + Pimeloyl-CoA + Diphosphate in the cytosol. 6-carboxyhexanoate-CoA ligase (EC 6.2.1.14), no gene assigned.
- 1,2-Diacyl-sn-glycerol (didodecanoyl, n-C12:0) + ATP => ADP + H+ + 1,2-didodecanoyl-sn-glycerol 3-phosphate in the cytosol. diacylglycerol kinase (n-C12:0) (EC 2.7.1.107), encoded by SA930_RS01065.
- 1,2-Diacyl-sn-glycerol (ditetradecanoyl, n-C14:0) + ATP => ADP + H+ + 1,2-ditetradecanoyl-sn-glycerol 3-phosphate in the cytosol. diacylglycerol kinase (n-C14:0) (EC 2.7.1.107), encoded by SA930_RS01065.
- 1,2-Diacyl-sn-glycerol (ditetradec-7-enoyl, n-C14:1) + ATP => ADP + H+ + 1,2-ditetradec-7-enoyl-sn-glycerol 3-phosphate in the cytosol. diacylglycerol kinase (n-C14:1) (EC 2.7.1.107), encoded by SA930_RS01065.
- 1,2-Diacyl-sn-glycerol (dihexadecanoyl, n-C16:0) + ATP => ADP + H+ + 1,2-dihexadecanoyl-sn-glycerol 3-phosphate in the cytosol. diacylglycerol kinase (n-C16:0) (EC 2.7.1.107), encoded by SA930_RS01065.
- 1,2-Diacyl-sn-glycerol (dihexadec-9-enoyl, n-C16:1) + ATP => ADP + H+ + 1,2-dihexadec-9-enoyl-sn-glycerol 3-phosphate in the cytosol. diacylglycerol kinase (n-C16:1) (EC 2.7.1.107), encoded by SA930_RS01065.
- 1,2-Diacyl-sn-glycerol (dioctadecanoyl, n-C18:0) + ATP => ADP + H+ + 1,2-dioctadecanoyl-sn-glycerol 3-phosphate in the cytosol. diacylglycerol kinase (n-C18:0) (EC 2.7.1.107), encoded by SA930_RS01065.
- 1,2-Diacyl-sn-glycerol (dioctadec-11-enoyl, n-C18:1) + ATP => ADP + H+ + 1,2-dioctadec-11-enoyl-sn-glycerol 3-phosphate in the cytosol. diacylglycerol kinase (n-C18:1) (EC 2.7.1.107), encoded by SA930_RS01065.
- sn-Glycero-3-phosphocholine + H2O => Choline + Glycerol 3-phosphate + H+ in the cytosol. Glycerophosphodiester Phosphodiesterase (Glycerophosphocholine) (EC 3.1.4.2, 3.1.4.46), encoded by SA930_RS06930 or (SA930_RS00375 or SA930_RS04370 or SA930_RS06560).
- 1,2-Dianteisoheptadecanoyl-sn-glycerol + ATP => ADP + H+ + 1,2-dianteisoheptadecanoyl-sn-glycerol 3-phosphate (14-methyl-hexadecanoyl, anteiso-C17) in the cytosol. anteisoheptadecanoyl-Diacylglycerol kinase (EC 2.7.1.107), encoded by SA930_RS01065.
- 1,2-Dianteisopentadecanoyl-sn-glycerol + ATP => ADP + H+ + 1,2-dianteisopentadecanoyl-sn-glycerol 3-phosphate (12-methyl-tetradecanoyl, anteiso-C15) in the cytosol. anteisopentadecanoyl-Diacylglycerol kinase (EC 2.7.1.107), encoded by SA930_RS01065.
- 1,2-Diisoheptadecanoyl-sn-glycerol + ATP => ADP + H+ + 1,2-diisoheptadecanoyl-sn-glycerol 3-phosphate (15-methyl-hexadecanoyl, iso-C17) in the cytosol. isoheptadecanoyl-Diacylglycerol kinase (EC 2.7.1.107), encoded by SA930_RS01065.
- 1,2-Diisohexadecanoyl-sn-glycerol + ATP => ADP + H+ + 1,2-diisohexadecanoyl-sn-glycerol 3-phosphate (14-methyl-pentadecanoyl, iso-C16) in the cytosol. isohexadecanoyl-Diacylglycerol kinase (EC 2.7.1.107), encoded by SA930_RS01065.
- 1,2-Diisopentadecanoyl-sn-glycerol + ATP => ADP + H+ + 1,2-diisopentadecanoyl-sn-glycerol 3-phosphate (13-methyl-tetradecanoyl, iso-C15) in the cytosol. isopentadecanoyl-Diacylglycerol kinase (EC 2.7.1.107), encoded by SA930_RS01065.
- 1,2-Diisotetradecanoyl-sn-glycerol + ATP => ADP + H+ + 1,2-diisotetradecanoyl-sn-glycerol 3-phosphate (12-methyl-tridecanoyl, iso-C14) in the cytosol. isotetradecanoyl-Diacylglycerol kinase (EC 2.7.1.107), encoded by SA930_RS01065.
- 1-Acyl-sn-glycero-3-phosphoethanolamine (n-C12:0) + H2O => laurate + sn-Glycero-3-phosphoethanolamine + H+ in the cytosol. Lysophospholipase L1 (2-acylglycerophosphoethanolamine, n-C12:0) (EC 3.1.1.5), encoded by SA930_RS01730 or SA930_RS12525.
- sn-Glycero-3-phosphoethanolamine + H2O => Ethanolamine + Glycerol 3-phosphate + H+ in the cytosol. Glycerophosphodiester phosphodiesterase (Glycerophosphoethanolamine) (EC 3.1.4.46), encoded by SA930_RS06930 or (SA930_RS00375 or SA930_RS04370 or SA930_RS06560).
- 1-Acyl-sn-glycero-3-phosphoethanolamine (n-C14:0) + H2O => sn-Glycero-3-phosphoethanolamine + H+ + tetradecanoate (n-C14:0) in the cytosol. Lysophospholipase L1 (2-acylglycerophosphoethanolamine, n-C14:0) (EC 3.1.1.5), encoded by SA930_RS01730 or SA930_RS12525.
- 1-Acyl-sn-glycero-3-phosphoethanolamine (n-C14:1) + H2O => sn-Glycero-3-phosphoethanolamine + H+ + tetradecenoate (n-C14:1) in the cytosol. Lysophospholipase L1 (2-acylglycerophosphoethanolamine, n-C14:1) (EC 3.1.1.5), encoded by SA930_RS12525 or SA930_RS01730.
- 1-Acyl-sn-glycero-3-phosphoethanolamine (n-C16:0) + H2O => sn-Glycero-3-phosphoethanolamine + H+ + Hexadecanoate (n-C16:0) in the cytosol. Lysophospholipase L1 (2-acylglycerophosphoethanolamine, n-C16:0) (EC 3.1.1.5), encoded by SA930_RS01730 or SA930_RS12525.
- 1-Acyl-sn-glycero-3-phosphoethanolamine (n-C16:1) + H2O => sn-Glycero-3-phosphoethanolamine + H+ + Hexadecenoate (n-C16:1) in the cytosol. Lysophospholipase L1 (2-acylglycerophosphoethanolamine, n-C16:1) (EC 3.1.1.5), encoded by SA930_RS12525 or SA930_RS01730.
- 1-Acyl-sn-glycero-3-phosphoethanolamine (n-C18:0) + H2O => sn-Glycero-3-phosphoethanolamine + H+ + octadecanoate (n-C18:0) in the cytosol. Lysophospholipase L1 (2-acylglycerophosphoethanolamine, n-C18:0) (EC 3.1.1.5), encoded by SA930_RS01730 or SA930_RS12525.
- 1-Acyl-sn-glycero-3-phosphoethanolamine (n-C18:1) + H2O => sn-Glycero-3-phosphoethanolamine + H+ + octadecenoate (n-C18:1) in the cytosol. Lysophospholipase L1 (2-acylglycerophosphoethanolamine, n-C18:1) (EC 3.1.1.5), encoded by SA930_RS12525 or SA930_RS01730.
- 1-Acyl-sn-glycero-3-phosphoglycerol (n-C12:0) + H2O => laurate + Glycerophosphoglycerol + H+ in the cytosol. Lysophospholipase L1 (2-acylglycerophosphoglycerol, n-C12:0) (EC 3.1.1.5), encoded by SA930_RS01730 or SA930_RS12525.
- Glycerophosphoglycerol + H2O => Glycerol 3-phosphate + Glycerol + H+ in the cytosol. Glycerophosphodiester phosphodiesterase (Glycerophosphoglycerol) (EC 3.1.4.46), encoded by SA930_RS06930 or (SA930_RS04370 or SA930_RS06560 or SA930_RS00375).
- 1-Acyl-sn-glycero-3-phosphoglycerol (n-C14:0) + H2O => Glycerophosphoglycerol + H+ + tetradecanoate (n-C14:0) in the cytosol. Lysophospholipase L1 (2-acylglycerophosphoglycerol, n-C14:0) (EC 3.1.1.5), encoded by SA930_RS12525 or SA930_RS01730.
- 1-Acyl-sn-glycero-3-phosphoglycerol (n-C14:1) + H2O => Glycerophosphoglycerol + H+ + tetradecenoate (n-C14:1) in the cytosol. Lysophospholipase L1 (2-acylglycerophosphoglycerol, n-C14:1) (EC 3.1.1.5), encoded by SA930_RS01730 or SA930_RS12525.
- 1-Acyl-sn-glycero-3-phosphoglycerol (n-C16:0) + H2O => Glycerophosphoglycerol + H+ + Hexadecanoate (n-C16:0) in the cytosol. Lysophospholipase L1 (2-acylglycerophosphoglycerol, n-C16:0) (EC 3.1.1.5), encoded by SA930_RS12525 or SA930_RS01730.
- 1-Acyl-sn-glycero-3-phosphoglycerol (n-C16:1) + H2O => Glycerophosphoglycerol + H+ + Hexadecenoate (n-C16:1) in the cytosol. Lysophospholipase L1 (2-acylglycerophosphoglycerol, n-C16:1) (EC 3.1.1.5), encoded by SA930_RS12525 or SA930_RS01730.
- 1-Acyl-sn-glycero-3-phosphoglycerol (n-C18:0) + H2O => Glycerophosphoglycerol + H+ + octadecanoate (n-C18:0) in the cytosol. Lysophospholipase L1 (2-acylglycerophosphoglycerol, n-C18:0) (EC 3.1.1.5), encoded by SA930_RS12525 or SA930_RS01730.
- 1-Acyl-sn-glycero-3-phosphoglycerol (n-C18:1) + H2O => Glycerophosphoglycerol + H+ + octadecenoate (n-C18:1) in the cytosol. Lysophospholipase L1 (2-acylglycerophosphoglycerol, n-C18:1) (EC 3.1.1.5), encoded by SA930_RS12525 or SA930_RS01730.
- 2-dodecanoyl-sn-glycerol 3-phosphate + H2O => laurate + Glycerol 3-phosphate + 2 H+ in the cytosol. Lysophospholipase L2 (2-acylglycerophosphotidate, n-C12:0) (EC 3.1.1.5), encoded by SA930_RS01730 or SA930_RS12525.
- 2-tetradecanoyl-sn-glycerol 3-phosphate + H2O => Glycerol 3-phosphate + 2 H+ + tetradecanoate (n-C14:0) in the cytosol. Lysophospholipase L2 (2-acylglycerophosphotidate, n-C14:0) (EC 3.1.1.5), encoded by SA930_RS12525 or SA930_RS01730.
- 2-tetradec-7-enoyl-sn-glycerol 3-phosphate + H2O => Glycerol 3-phosphate + 2 H+ + tetradecenoate (n-C14:1) in the cytosol. Lysophospholipase L2 (2-acylglycerophosphotidate, n-C14:1) (EC 3.1.1.5), encoded by SA930_RS01730 or SA930_RS12525.
- 2-hexadecanoyl-sn-glycerol 3-phosphate + H2O => Glycerol 3-phosphate + 2 H+ + Hexadecanoate (n-C16:0) in the cytosol. Lysophospholipase L2 (2-acylglycerophosphotidate, n-C16:0) (EC 3.1.1.5), encoded by SA930_RS12525 or SA930_RS01730.
- 2-hexadec-9-enoyl-sn-glycerol 3-phosphate + H2O => Glycerol 3-phosphate + 2 H+ + Hexadecenoate (n-C16:1) in the cytosol. Lysophospholipase L2 (2-acylglycerophosphotidate, n-C16:1) (EC 3.1.1.5), encoded by SA930_RS12525 or SA930_RS01730.
- 2-octadecanoyl-sn-glycerol 3-phosphate + H2O => Glycerol 3-phosphate + 2 H+ + octadecanoate (n-C18:0) in the cytosol. Lysophospholipase L2 (2-acylglycerophosphotidate, n-C18:0) (EC 3.1.1.5), encoded by SA930_RS01730 or SA930_RS12525.
- 2-octadec-11-enoyl-sn-glycerol 3-phosphate + H2O => Glycerol 3-phosphate + 2 H+ + octadecenoate (n-C18:1) in the cytosol. Lysophospholipase L2 (2-acylglycerophosphotidate, n-C18:1) (EC 3.1.1.5), encoded by SA930_RS12525 or SA930_RS01730.
- 2-Acyl-sn-glycero-3-phosphoethanolamine (n-C12:0) + H2O => laurate + sn-Glycero-3-phosphoethanolamine + H+ in the cytosol. Lysophospholipase L2 (2-acylglycerophosphoethanolamine, n-C12:0) (EC 3.1.1.5), encoded by SA930_RS12525 or SA930_RS01730.
- 2-Acyl-sn-glycero-3-phosphoethanolamine (n-C14:0) + H2O => sn-Glycero-3-phosphoethanolamine + H+ + tetradecanoate (n-C14:0) in the cytosol. Lysophospholipase L2 (2-acylglycerophosphoethanolamine, n-C14:0) (EC 3.1.1.5), encoded by SA930_RS12525 or SA930_RS01730.
- 2-Acyl-sn-glycero-3-phosphoethanolamine (n-C14:1) + H2O => sn-Glycero-3-phosphoethanolamine + H+ + tetradecenoate (n-C14:1) in the cytosol. Lysophospholipase L2 (2-acylglycerophosphoethanolamine, n-C14:1) (EC 3.1.1.5), encoded by SA930_RS01730 or SA930_RS12525.
- 2-Acyl-sn-glycero-3-phosphoethanolamine (n-C16:0) + H2O => sn-Glycero-3-phosphoethanolamine + H+ + Hexadecanoate (n-C16:0) in the cytosol. Lysophospholipase L2 (2-acylglycerophosphoethanolamine, n-C16:0) (EC 3.1.1.5), encoded by SA930_RS01730 or SA930_RS12525.
- 2-Acyl-sn-glycero-3-phosphoethanolamine (n-C16:1) + H2O => sn-Glycero-3-phosphoethanolamine + H+ + Hexadecenoate (n-C16:1) in the cytosol. Lysophospholipase L2 (2-acylglycerophosphoethanolamine, n-C16:1) (EC 3.1.1.5), encoded by SA930_RS12525 or SA930_RS01730.
- 2-Acyl-sn-glycero-3-phosphoethanolamine (n-C18:0) + H2O => sn-Glycero-3-phosphoethanolamine + H+ + octadecanoate (n-C18:0) in the cytosol. Lysophospholipase L2 (2-acylglycerophosphoethanolamine, n-C18:0) (EC 3.1.1.5), encoded by SA930_RS12525 or SA930_RS01730.
- 2-Acyl-sn-glycero-3-phosphoethanolamine (n-C18:1) + H2O => sn-Glycero-3-phosphoethanolamine + H+ + octadecenoate (n-C18:1) in the cytosol. Lysophospholipase L2 (2-acylglycerophosphoethanolamine, n-C18:1) (EC 3.1.1.5), encoded by SA930_RS12525 or SA930_RS01730.
- 2-Acyl-sn-glycero-3-phosphoglycerol (n-C12:0) + H2O => laurate + Glycerophosphoglycerol + H+ in the cytosol. Lysophospholipase L2 (2-acylglycerophosphoglycerol, n-C12:0) (EC 3.1.1.5), encoded by SA930_RS12525 or SA930_RS01730.
- 2-Acyl-sn-glycero-3-phosphoglycerol (n-C14:0) + H2O => Glycerophosphoglycerol + H+ + tetradecanoate (n-C14:0) in the cytosol. Lysophospholipase L2 (2-acylglycerophosphoglycerol, n-C14:0) (EC 3.1.1.5), encoded by SA930_RS12525 or SA930_RS01730.
- 2-Acyl-sn-glycero-3-phosphoglycerol (n-C14:1) + H2O => Glycerophosphoglycerol + H+ + tetradecenoate (n-C14:1) in the cytosol. Lysophospholipase L2 (2-acylglycerophosphoglycerol, n-C14:1) (EC 3.1.1.5), encoded by SA930_RS12525 or SA930_RS01730.
- 2-Acyl-sn-glycero-3-phosphoglycerol (n-C16:0) + H2O => Glycerophosphoglycerol + H+ + Hexadecanoate (n-C16:0) in the cytosol. Lysophospholipase L2 (2-acylglycerophosphoglycerol, n-C16:0) (EC 3.1.1.5), encoded by SA930_RS12525 or SA930_RS01730.
- 2-Acyl-sn-glycero-3-phosphoglycerol (n-C16:1) + H2O => Glycerophosphoglycerol + H+ + Hexadecenoate (n-C16:1) in the cytosol. Lysophospholipase L2 (2-acylglycerophosphoglycerol, n-C16:1) (EC 3.1.1.5), encoded by SA930_RS12525 or SA930_RS01730.
- 2-Acyl-sn-glycero-3-phosphoglycerol (n-C18:0) + H2O => Glycerophosphoglycerol + H+ + octadecanoate (n-C18:0) in the cytosol. Lysophospholipase L2 (2-acylglycerophosphoglycerol, n-C18:0) (EC 3.1.1.5), encoded by SA930_RS12525 or SA930_RS01730.
- 2-Acyl-sn-glycero-3-phosphoglycerol (n-C18:1) + H2O => Glycerophosphoglycerol + H+ + octadecenoate (n-C18:1) in the cytosol. Lysophospholipase L2 (2-acylglycerophosphoglycerol, n-C18:1) (EC 3.1.1.5), encoded by SA930_RS12525 or SA930_RS01730.